pyrimidine deoxyribonucleotides de novo biosynthesis I in an organism or community that the file does not name
Subsystem of bin_004 (David-Lee86/min-com-choc), a genome-scale metabolic model of an organism or community that the file does not name. It holds 9 reactions and 7 genes.

1. CTP diphosphohydrolase
   H2O + CTP → H+ + phosphate + CDP  (cytosol)

2. CDPREDUCT-RXN
   CDP + a reduced thioredoxin → dCDP + an oxidized thioredoxin + H2O  (cytosol)
   Genes: (bin_004_contig6_88311_89282_-) or (bin_004_contig6_89996_92167_-)

3. ATP:nucleoside-diphosphate phosphatransferase
   ATP + dCDP → ADP + dCTP  (cytosol)

4. UDPREDUCT-RXN
   UDP + a reduced thioredoxin → dUDP + an oxidized thioredoxin + H2O  (cytosol)
   Genes: (bin_004_contig6_88311_89282_-) or (bin_004_contig6_89996_92167_-)

5. ATP:nucleoside-diphosphate phosphatransferase
   ATP + dUDP → ADP + dUTP  (cytosol)

6. nucleoside-triphosphate diphosphatase
   dUTP + H2O → H+ + dUMP + diphosphate  (cytosol)
   Genes: (bin_004_contig1_38209_38814_+) or (bin_004_contig4_7883_8353_-)

7. 5,10-Methylenetetrahydrofolate:dUMP C-methyltransferase
   a 5,10-methylenetetrahydrofolate + dUMP → dTMP + a 7,8-dihydrofolate  (cytosol)
   Genes: (bin_004_contig3_63217_63768_-) or (bin_004_contig3_63783_64241_-)

8. ATP:dTMP phosphotransferase
   ATP + dTMP → ADP + dTDP  (cytosol)
   Genes: bin_004_contig5_174017_174649_-

9. ATP:nucleoside-diphosphate phosphatransferase
   ATP + dTDP → ADP + dTTP  (cytosol)